Pathway: Terpenoid backbone biosynthesis - Arthrobacter sp. NyZ413
KEGG pathway artn00900
Organism: Arthrobacter sp. NyZ413 (Prokaryotes > Bacteria > Actinomycetota > Arthrobacter)
Genes are placed on KEGG's reference pathway by orthology. The organism may not use every step.
Class: Metabolism > Metabolism of terpenoids and polyketides

Terpenoids, also known as isoprenoids, are a large class of natural products consisting of isoprene (C5) units. There are two biosynthetic pathways, the mevalonate pathway and the non-mevalonate pathway or the MEP/DOXP pathway, for the terpenoid building blocks: isopentenyl diphosphate (IPP) and dimethylallyl diphosphate (DMAPP). The action of prenyltransferases then generates higher-order building blocks: geranyl diphosphate (GPP), farsenyl diphosphate (FPP), and geranylgeranyl diphosphate (GGPP), which are the precursors of monoterpenoids (C10), sesquiterpenoids (C15), and diterpenoids (C20), respectively. Condensation of these building blocks gives rise to the precursors of sterols (C30) and carotenoids (C40). The MEP/DOXP pathway is absent in higher animals and fungi, but in green plants the MEP/DOXP and mevalonate pathways co-exist in separate cellular compartments. The MEP/DOXP pathway, operating in the plastids, is responsible for the formation of essential oil monoterpenes and linalyl acetate, some sesquiterpenes, diterpenes, and carotenoids and phytol. The mevalonate pathway, operating in the cytosol, gives rise to triterpenes, sterols, and most sesquiterpenes.

## C5 isoprenoid biosynthesis, non-mevalonate pathway (module M00096, partly present)
1. D-Glyceraldehyde 3-phosphate + Pyruvate <=> 1-Deoxy-D-xylulose 5-phosphate. Pyruvate + D-Glyceraldehyde 3-phosphate <=> 1-Deoxy-D-xylulose 5-phosphate + CO2 (R05636, EC 2.2.1.7). Catalysed by 1-deoxy-D-xylulose-5-phosphate synthase: dxs (ABCW42_08365).
2. 1-Deoxy-D-xylulose 5-phosphate => 2-C-Methyl-D-erythritol 4-phosphate. 2-C-Methyl-D-erythritol 4-phosphate + NADP+ <=> 1-Deoxy-D-xylulose 5-phosphate + NADPH + H+ (R05688, EC 1.1.1.267). Catalysed by 1-deoxy-D-xylulose-5-phosphate reductoisomerase: dxr (ABCW42_07080).
3. 2-C-Methyl-D-erythritol 4-phosphate => 4-(Cytidine 5'-diphospho)-2-C-methyl-D-erythritol. 2-C-Methyl-D-erythritol 4-phosphate + CTP <=> 4-(Cytidine 5'-diphospho)-2-C-methyl-D-erythritol + Diphosphate (R05633, EC 2.7.7.60). Catalysed by 2-C-methyl-D-erythritol 4-phosphate cytidylyltransferase: ispD (ABCW42_03000).
4. 4-(Cytidine 5'-diphospho)-2-C-methyl-D-erythritol => 2-Phospho-4-(cytidine 5'-diphospho)-2-C-methyl-D-erythritol. 4-(Cytidine 5'-diphospho)-2-C-methyl-D-erythritol + ATP <=> 2-Phospho-4-(cytidine 5'-diphospho)-2-C-methyl-D-erythritol + ADP (R05634, EC 2.7.1.148). Catalysed by 4-diphosphocytidyl-2-C-methyl-D-erythritol kinase: ABCW42_06260.
5. 2-Phospho-4-(cytidine 5'-diphospho)-2-C-methyl-D-erythritol => 2-C-Methyl-D-erythritol 2,4-cyclodiphosphate. 2-Phospho-4-(cytidine 5'-diphospho)-2-C-methyl-D-erythritol <=> 2-C-Methyl-D-erythritol 2,4-cyclodiphosphate + CMP (R05637, EC 4.6.1.12). Catalysed by 2-C-methyl-D-erythritol 2,4-cyclodiphosphate synthase: ispF (ABCW42_03005).
6. 2-C-Methyl-D-erythritol 2,4-cyclodiphosphate => 1-Hydroxy-2-methyl-2-butenyl 4-diphosphate. 2-C-Methyl-D-erythritol 2,4-cyclodiphosphate + 2 Reduced ferredoxin <=> 1-Hydroxy-2-methyl-2-butenyl 4-diphosphate + H2O + 2 Oxidized ferredoxin (R08689, EC 1.17.7.1). Catalysed by (E)-4-hydroxy-3-methylbut-2-enyl-diphosphate synthase: ispG (ABCW42_07095). Alternatively: 1-Hydroxy-2-methyl-2-butenyl 4-diphosphate + H2O + Oxidized flavodoxin <=> 2-C-Methyl-D-erythritol 2,4-cyclodiphosphate + Reduced flavodoxin (R10859, EC 1.17.7.3). Catalysed by (E)-4-hydroxy-3-methylbut-2-enyl-diphosphate synthase: ispG.
7. 1-Hydroxy-2-methyl-2-butenyl 4-diphosphate => Isopentenyl diphosphate. 1-Hydroxy-2-methyl-2-butenyl 4-diphosphate + 2 Reduced ferredoxin + 2 H+ <=> Isopentenyl diphosphate + 2 Oxidized ferredoxin + H2O (R05884, EC 1.17.7.4). Catalysed by 4-hydroxy-3-methylbut-2-en-1-yl diphosphate reductase: ABCW42_14790.
8. Isopentenyl diphosphate <=> Dimethylallyl diphosphate. Reaction R01123. No gene is listed for this step.

## C10-C20 isoprenoid biosynthesis, bacteria (module M00364, partly present)
1. Dimethylallyl diphosphate + Isopentenyl diphosphate => Geranyl diphosphate. Dimethylallyl diphosphate + Isopentenyl diphosphate <=> Diphosphate + Geranyl diphosphate (R01658, EC 2.5.1.1). Catalysed by geranylgeranyl diphosphate synthase, type I: ABCW42_07960.
2. Geranyl diphosphate + Isopentenyl diphosphate => trans,trans-Farnesyl diphosphate. Geranyl diphosphate + Isopentenyl diphosphate <=> Diphosphate + trans,trans-Farnesyl diphosphate (R02003, EC 2.5.1.10). Catalysed by geranylgeranyl diphosphate synthase, type I: ABCW42_07960.
3. trans,trans-Farnesyl diphosphate + Isopentenyl diphosphate => Geranylgeranyl diphosphate. trans,trans-Farnesyl diphosphate + Isopentenyl diphosphate <=> Diphosphate + Geranylgeranyl diphosphate (R02061, EC 2.5.1.29). Catalysed by geranylgeranyl diphosphate synthase, type I: ABCW42_07960.

## Further reactions
Acetyl-CoA <=> Acetoacetyl-CoA. 2 Acetyl-CoA <=> CoA + Acetoacetyl-CoA (R00238, EC 2.3.1.9). Catalysed by acetyl-CoA C-acetyltransferase: ABCW42_01495, ABCW42_06020, ABCW42_11675, ABCW42_11825, ABCW42_15635.
Geranyl diphosphate + Isopentenyl diphosphate => 2-cis,6-trans-Farnesyl diphosphate. Geranyl diphosphate + Isopentenyl diphosphate <=> 2-cis,6-trans-Farnesyl diphosphate + Diphosphate (R08528, EC 2.5.1.68). Catalysed by short-chain Z-isoprenyl diphosphate synthase: ABCW42_06085.
1-Hydroxy-2-methyl-2-butenyl 4-diphosphate => Dimethylallyl diphosphate. Dimethylallyl diphosphate + 2 Oxidized ferredoxin + H2O <=> 1-Hydroxy-2-methyl-2-butenyl 4-diphosphate + 2 Reduced ferredoxin + 2 H+ (R08210, EC 1.17.7.4). Catalysed by 4-hydroxy-3-methylbut-2-en-1-yl diphosphate reductase: ABCW42_14790.
trans,trans-Farnesyl diphosphate => di-trans,poly-cis-Undecaprenyl diphosphate. trans,trans-Farnesyl diphosphate + 8 Isopentenyl diphosphate <=> di-trans,poly-cis-Undecaprenyl diphosphate + 8 Diphosphate (R06447, EC 2.5.1.31). Catalysed by undecaprenyl diphosphate synthase: ABCW42_11280.
